One subsystem of GCA_025148125.1 (dienerlab/2026_strain_course), a genome-scale metabolic model of an organism or community that the file does not name: 80 reactions and 6 genes.

- H+ + NADH + (2E)-Dodecenoyl-[acp] → NAD + Dodecanoyl-ACP in the cytosol. Dodecanoyl-[acyl-carrier protein]:malonyl-CoA C-acyltransferase(decarboxylating, oxoacyl- and enoyl-reducing) (EC 1.3.1.9), encoded by CP102267_1_1227.
- H+ + Dodecanoyl-ACP + Malonyl-acyl-carrierprotein- → CO2 + 3-oxotetradecanoyl-acp + ACP in the cytosol. dodecanoyl-[acyl-carrier-protein]:malonyl-[acyl-carrier-protein] C-acyltransferase (decarboxylating) (EC 2.3.1.179, 2.3.1.41), encoded by CP102267_1_1972 or CP102267_1_1973 or CP102267_1_2778 or CP102267_1_2779.
- NADP + HMA ⇌ H+ + NADPH + 3-oxotetradecanoyl-acp in the cytosol. (3R)-3-Hydroxytetradecanoyl-[acyl-carrier-protein]:NADP+ oxidoreductase (EC 1.1.1.100), encoded by CP102267_1_2779.
- (R)-3-Hydroxybutanoyl-[acyl-carrier protein] → H2O + But-2-enoyl-[acyl-carrier protein] in the cytosol. (3R)-3-Hydroxybutanoyl-[acyl-carrier-protein] hydro-lyase (EC 4.2.1.59), no gene assigned.
- H+ + NADH + But-2-enoyl-[acyl-carrier protein] → NAD + Butyryl-ACP in the cytosol. Butyryl-[acyl-carrier protein]:malonyl-CoA C-acyltransferase(decarboxylating, oxoacyl- and enoyl-reducing) (EC 1.3.1.9), encoded by CP102267_1_1227.
- H+ + Butyryl-ACP + Malonyl-acyl-carrierprotein- → CO2 + 3-Oxohexanoyl-[acp] + ACP in the cytosol. butyryl-[acyl-carrier protein]:malonyl-[acyl-carrier-protein] C-acyltransferase (decarboxylating) (EC 2.3.1.179, 2.3.1.41), encoded by CP102267_1_1972 or CP102267_1_1973 or CP102267_1_2778 or CP102267_1_2779.
- NADP + D-3-Hydroxyhexanoyl-[acp] ⇌ H+ + NADPH + 3-Oxohexanoyl-[acp] in the cytosol. (3R)-3-Hydroxyhexanoyl-[acyl-carrier-protein]:NADP+ oxidoreductase (EC 1.1.1.100), encoded by CP102267_1_2779.
- (R)-3-Hydroxyacyl-[acyl-carrier protein] ⇌ H2O + But-2-enoyl-[acyl-carrier protein] in the cytosol. 3-hydroxyacyl-[acyl-carrier-protein] dehydratase (n-C4:0) (EC 4.2.1.59), no gene assigned.
- D-3-Hydroxyhexanoyl-[acp] ⇌ H2O + (2E)-Hexenoyl-[acp] in the cytosol. (3R)-3-Hydroxybutanoyl-[acyl-carrier-protein] hydro-lyase (EC 2.3.1.85, 2.3.1.86), encoded by CP102267_1_2779.
- H+ + NADH + (2E)-Hexenoyl-[acp] → NAD + Hexanoyl-ACP in the cytosol. Hexanoyl-[acyl-carrier protein]:malonyl-CoA C-acyltransferase(decarboxylating, oxoacyl- and enoyl-reducing) (EC 1.3.1.9), encoded by CP102267_1_1227.
- H+ + Hexanoyl-ACP + Malonyl-acyl-carrierprotein- → CO2 + 3-oxooctanoyl-acp + ACP in the cytosol. hexanoyl-[acyl-carrier protein]:malonyl-[acyl-carrier-protein] C-acyltransferase (decarboxylating) (EC 2.3.1.179, 2.3.1.41), encoded by CP102267_1_1972 or CP102267_1_1973 or CP102267_1_2778 or CP102267_1_2779.
- NADP + (R)-3-Hydroxyoctanoyl-[acyl-carrier protein] ⇌ H+ + NADPH + 3-oxooctanoyl-acp in the cytosol. (3R)-3-Hydroxyoctanoyl-[acyl-carrier-protein]:NADP+ oxidoreductase (EC 1.1.1.100), encoded by CP102267_1_2779.
- R-3-hydroxypalmitoyl-acyl-carrierprotein- ⇌ H2O + (2E)-Hexadecenoyl-[acp] in the cytosol. (3R)-3-Hydroxypalmitoyl-[acyl-carrier-protein] hydro-lyase (EC 2.3.1.85, 2.3.1.86), encoded by CP102267_1_2779.
- H+ + NADH + (2E)-Hexadecenoyl-[acp] → NAD + hexadecanoyl-acp in the cytosol. Hexadecanoyl-[acyl-carrier protein]:malonyl-CoA C-acyltransferase(decarboxylating, oxoacyl- and enoyl-reducing) (EC 1.3.1.9), encoded by CP102267_1_1227.
- H+ + NADH + (2E)-Hexadecenoyl-[acp] → NAD + Palmitoyl-ACP in the cytosol. trans hexadecenoyl-[acp] reductase (EC 1.3.1.9), encoded by CP102267_1_1227.
- H+ + Malonyl-acyl-carrierprotein- + Palmitoyl-ACP → CO2 + ACP + 3-Oxooctadecanoyl-[acyl-carrier protein] in the cytosol. 3-oxoacyl-[acyl-carrier-protein] synthase (n-C18:0) (EC 2.3.1.179, 2.3.1.41), encoded by CP102267_1_1972 or CP102267_1_1973 or CP102267_1_2778.
- H+ + NADPH + 3-Oxooctadecanoyl-[acyl-carrier protein] ⇌ NADP + R-3-Hydroxyoctadecanoyl-acyl-carrierprotein- in the cytosol. 3-oxoacyl-[acyl-carrier-protein] reductase (n-C18:0) (EC 1.1.1.100), encoded by CP102267_1_2779.
- R-3-Hydroxyoctadecanoyl-acyl-carrierprotein- → H2O + trans-octadec-2-enoyl-[acyl-carrier protein] in the cytosol. 3-hydroxyacyl-[acyl-carrier-protein] dehydratase (n-C18:0) (EC 4.2.1.59), no gene assigned.
- (R)-3-Hydroxyoctanoyl-[acyl-carrier protein] → H2O + (2E)-Octenoyl-[acp] in the cytosol. (3R)-3-Hydroxybutanoyl-[acyl-carrier-protein] hydro-lyase (EC 2.3.1.85, 2.3.1.86), encoded by CP102267_1_2779.
- H+ + NADH + (2E)-Octenoyl-[acp] → NAD + Octanoyl-ACP in the cytosol. Octanoyl-[acyl-carrier protein]:malonyl-CoA C-acyltransferase(decarboxylating, oxoacyl- and enoyl-reducing) (EC 1.3.1.9), encoded by CP102267_1_1227.
- H+ + Octanoyl-ACP + Malonyl-acyl-carrierprotein- → CO2 + 3-oxodecanoyl-acp + ACP in the cytosol. Octanoyl-[acyl-carrier protein]:malonyl-[acyl-carrier-protein] C-acyltransferase (decarboxylating) (EC 2.3.1.179, 2.3.1.41), encoded by CP102267_1_1972 or CP102267_1_1973 or CP102267_1_2778 or CP102267_1_2779.
- H+ + NADPH + 3-oxodecanoyl-acp → NADP + (R)-3-Hydroxydecanoyl-[acyl-carrier protein] in the cytosol. (3R)-3-Hydroxydecanoyl-[acyl-carrier-protein]:NADP+ oxidoreductase (EC 1.1.1.100), encoded by CP102267_1_2779.
- (R)-3-Hydroxydecanoyl-[acyl-carrier protein] ⇌ H2O + (2E)-Decenoyl-[acp] in the cytosol. (3R)-3-Hydroxybutanoyl-[acyl-carrier-protein] hydro-lyase (EC 2.3.1.85, 2.3.1.86), encoded by CP102267_1_2779.
- H+ + NADH + (2E)-Decenoyl-[acp] → NAD + Decanoyl-ACP in the cytosol. Decanoyl-[acyl-carrier protein]:malonyl-CoA C-acyltransferase(decarboxylating, oxoacyl- and enoyl-reducing) (EC 1.3.1.9), encoded by CP102267_1_1227.
- H+ + Decanoyl-ACP + Malonyl-acyl-carrierprotein- → CO2 + 3-oxododecanoyl-acp + ACP in the cytosol. Decanoyl-[acyl-carrier protein]:malonyl-[acyl-carrier-protein] C-acyltransferase (decarboxylating) (EC 2.3.1.179, 2.3.1.41), encoded by CP102267_1_1972 or CP102267_1_1973 or CP102267_1_2778 or CP102267_1_2779.
- NADP + D-3-Hydroxydodecanoyl-[acp] ⇌ H+ + NADPH + 3-oxododecanoyl-acp in the cytosol. (3R)-3-Hydroxydodecanoyl-[acyl-carrier-protein]:NADP+ oxidoreductase (EC 1.1.1.100), encoded by CP102267_1_2779.
- HMA ⇌ H2O + (2E)-Tetradecenoyl-[acp] in the cytosol. (3R)-3-Hydroxypalmitoyl-[acyl-carrier-protein] hydro-lyase (EC 2.3.1.85, 2.3.1.86), encoded by CP102267_1_2779.
- H+ + NADH + (2E)-Tetradecenoyl-[acp] → NAD + Myristoyl-ACP in the cytosol. Tetradecanoyl-[acyl-carrier protein]:malonyl-CoA C-acyltransferase(decarboxylating, oxoacyl- and enoyl-reducing) (EC 1.3.1.9), encoded by CP102267_1_1227.
- H+ + Myristoyl-ACP + Malonyl-acyl-carrierprotein- → CO2 + 3-oxohexadecanoyl-acp + ACP in the cytosol. Tetradecanoyl-[acyl-carrier protein]:malonyl-[acyl-carrier-protein] C-acyltransferase (decarboxylating) (EC 2.3.1.179, 2.3.1.41), encoded by CP102267_1_1972 or CP102267_1_1973 or CP102267_1_2778 or CP102267_1_2779.
- NADP + R-3-hydroxypalmitoyl-acyl-carrierprotein- ⇌ H+ + NADPH + 3-oxohexadecanoyl-acp in the cytosol. (3R)-3-Hydroxypalmitoyl-[acyl-carrier-protein]:NADP+ oxidoreductase (EC 1.1.1.100), encoded by CP102267_1_2779.
- NADP + (R)-3-Hydroxybutanoyl-[acyl-carrier protein] ⇌ H+ + NADPH + Acetoacetyl-ACP in the cytosol. (3R)-3-Hydroxybutanoyl-[acyl-carrier protein]:NADP+ oxidoreductase (EC 1.1.1.100), encoded by CP102267_1_2779.
- H+ + Malonyl-acyl-carrierprotein- + Acetyl-ACP → CO2 + Acetoacetyl-ACP + ACP in the cytosol. Acyl-[acyl-carrier-protein]:malonyl-[acyl-carrier-protein] C-acyltransferase (decarboxylating) (EC 2.3.1.179, 2.3.1.41), encoded by CP102267_1_1972 or CP102267_1_1973 or CP102267_1_2778 or CP102267_1_2779.
- H+ + NADPH + 4-methyl-3-oxo-hexanoyl-ACP ⇌ NADP + 4-methyl-3-hydroxy-hexanoyl-ACP in the cytosol. 4-methyl-3-oxo-hexanoyl-ACP:NADP+ oxidoreductase (EC 1.1.1.100), encoded by CP102267_1_2779.
- H+ + NADPH + 6-methyl-3-oxo-octanoyl-ACP ⇌ NADP + 6-methyl-3-hydroxy-octanoyl-ACP in the cytosol. 6-methyl-3-oxo-octanoyl-ACP:NADP+ oxidoreductase (EC 1.1.1.100), encoded by CP102267_1_2779.
- H+ + NADPH + 8-methyl-3-oxo-decanoyl-ACP ⇌ NADP + 8-methyl-3-hydroxy-decanoyl-ACP in the cytosol. 8-methyl-3-oxo-decanoyl-ACP:NADP+ oxidoreductase (EC 1.1.1.100), encoded by CP102267_1_2779.
- H+ + NADPH + 10-methyl-3-oxo-dodecanoyl-ACP ⇌ NADP + 10-methyl-3-hydroxy-dodecanoyl-ACP in the cytosol. 10-methyl-3-oxo-dodecanoyl-ACP:NADP+ oxidoreductase (EC 1.1.1.100), encoded by CP102267_1_2779.
- H+ + NADPH + 12-methyl-3-oxo-tetra-decanoyl-ACP ⇌ NADP + 12-methyl-3-hydroxy-tetra-decanoyl-ACP in the cytosol. 12-methyl-3-oxo-tetra-decanoyl-ACP:NADP+ oxidoreductase (EC 1.1.1.100), encoded by CP102267_1_2779.
- H+ + NADPH + 14-methyl-3-oxo-hexa-decanoyl-ACP ⇌ NADP + 14-methyl-3-hydroxy-hexa-decanoyl-ACP in the cytosol. 14-methyl-3-oxo-hexa-decanoyl-ACP:NADP+ oxidoreductase (EC 1.1.1.100), encoded by CP102267_1_2779.
- H+ + NADPH + 5-methyl-3-oxo-hexanoyl-ACP ⇌ NADP + 5-methyl-3-hydroxy-hexanoyl-ACP in the cytosol. 5-methyl-3-oxo-hexanoyl-ACP:NADP+ oxidoreductase (EC 1.1.1.100), encoded by CP102267_1_2779.
- H+ + NADPH + 7-methyl-3-oxo-octanoyl-ACP ⇌ NADP + 7-methyl-3-hydroxy-octanoyl-ACP in the cytosol. 7-methyl-3-oxo-octanoyl-ACP:NADP+ oxidoreductase (EC 1.1.1.100), encoded by CP102267_1_2779.
- H+ + NADPH + 9-methyl-3-oxo-decanoyl-ACP ⇌ NADP + 9-methyl-3-hydroxy-decanoyl-ACP in the cytosol. 9-methyl-3-oxo-decanoyl-ACP:NADP+ oxidoreductase (EC 1.1.1.100), encoded by CP102267_1_2779.
- H+ + NADPH + 11-methyl-3-oxo-dodecanoyl-ACP ⇌ NADP + 11-methyl-3-hydroxy-dodecanoyl-ACP in the cytosol. 11-methyl-3-oxo-dodecanoyl-ACP:NADP+ oxidoreductase (EC 1.1.1.100), encoded by CP102267_1_2779.
- H+ + NADPH + 13-methyl-3-oxo-tetra-decanoyl-ACP ⇌ NADP + 13-methyl-3-hydroxy-tetra-decanoyl-ACP in the cytosol. 13-methyl-3-oxo-tetra-decanoyl-ACP:NADP+ oxidoreductase (EC 1.1.1.100), encoded by CP102267_1_2779.
- H+ + NADPH + 15-methyl-3-oxo-hexa-decanoyl-ACP ⇌ NADP + 15-methyl-3-hydroxy-hexa-decanoyl-ACP in the cytosol. 15-methyl-3-oxo-hexa-decanoyl-ACP:NADP+ oxidoreductase (EC 1.1.1.100), encoded by CP102267_1_2779.
- H+ + NADPH + 4-methyl-3-oxo-pentanoyl-ACP ⇌ NADP + 4-methyl-3-hydroxy-pentanoyl-ACP in the cytosol. 4-methyl-3-oxo-pentanoyl-ACP:NADP+ oxidoreductase (EC 1.1.1.100), encoded by CP102267_1_2779.
- H+ + NADPH + 6-methyl-3-oxo-heptanoyl-ACP ⇌ NADP + 6-methyl-3-hydroxy-heptanoyl-ACP in the cytosol. 6-methyl-3-oxo-heptanoyl-ACP:NADP+ oxidoreductase (EC 1.1.1.100), encoded by CP102267_1_2779.
- H+ + NADPH + 8-methyl-3-oxo-nonanoyl-ACP ⇌ NADP + 8-methyl-3-hydroxy-nonanoyl-ACP in the cytosol. 8-methyl-3-oxo-nonanoyl-ACP:NADP+ oxidoreductase (EC 1.1.1.100), encoded by CP102267_1_2779.
- H+ + NADPH + 10-methyl-3-oxo-undecanoyl-ACP ⇌ NADP + 10-methyl-3-hydroxy-undecanoyl-ACP in the cytosol. 10-methyl-3-oxo-undecanoyl-ACP:NADP+ oxidoreductase (EC 1.1.1.100), encoded by CP102267_1_2779.
- H+ + NADPH + 12-methyl-3-oxo-tridecanoyl-ACP ⇌ NADP + 12-methyl-3-hydroxy-tridecanoyl-ACP in the cytosol. 12-methyl-3-oxo-tridecanoyl-ACP:NADP+ oxidoreductase (EC 1.1.1.100), encoded by CP102267_1_2779.
- H+ + NADPH + 14-methyl-3-oxo-pentadecanoyl-ACP ⇌ NADP + 14-methyl-3-hydroxy-pentadecanoyl-ACP in the cytosol. 14-methyl-3-oxo-pentadecanoyl-ACP:NADP+ oxidoreductase (EC 1.1.1.100), encoded by CP102267_1_2779.
- H+ + NADPH + 3-Oxooctodecanoyl-ACP ⇌ NADP + 3-Hydroxyoctodecanoyl-ACP in the cytosol. 3-Hydroxyoctodecanoyl-ACP:NADP+ oxidoreductase (EC 1.1.1.100), encoded by CP102267_1_2779.
- H+ + NADH + trans-2,3-Dehydroacyl-[acyl-carrier protein] → NAD + Acyl-[acyl-carrier protein] in the cytosol. acyl-[acyl-carrier-protein]:NAD+ oxidoreductase (EC 1.3.1.9), encoded by CP102267_1_1227.
- R-3-hydroxypalmitoyl-acyl-carrierprotein- ⇌ H2O + 2-Hexadecenoyl-[acyl-carrier protein] in the cytosol. (3R)-3-Hydroxypalmitoyl-[acyl-carrier protein] hydro-lyase (EC 4.2.1.59), no gene assigned.
- H+ + NADH + (2E)-Octadecenoyl-[acp] → NAD + Stearoyl-[acyl-carrier protein] in the cytosol. rxn07579 (EC 1.3.1.9), encoded by CP102267_1_1227.
- H+ + Malonyl-acyl-carrierprotein- + cis-dec-3-enoyl-[acyl-carrier protein] → CO2 + ACP + 3-oxo-cis-dodec-5-enoyl-[acyl-carrier protein] in the cytosol. 3-oxoacyl-[acyl-carrier-protein] synthase (n-C12:1) (EC 2.3.1.179, 2.3.1.41), encoded by CP102267_1_1972 or CP102267_1_1973 or CP102267_1_2778.
- H+ + NADPH + 3-oxo-cis-dodec-5-enoyl-[acyl-carrier protein] ⇌ NADP + (R)-3-hydroxy-cis-dodec-5-enoyl-[acyl-carrier protein] in the cytosol. 3-oxoacyl-[acyl-carrier-protein] reductase (n-C12:1) (EC 1.1.1.100), encoded by CP102267_1_2779.
- (R)-3-hydroxy-cis-dodec-5-enoyl-[acyl-carrier protein] → H2O + trans-3-cis-5-dodecenoyl-[acyl-carrier protein] in the cytosol. 3-hydroxyacyl-[acyl-carrier-protein] dehydratase (n-C12:1) (EC 4.2.1.59), no gene assigned.
- H+ + NADH + trans-3-cis-5-dodecenoyl-[acyl-carrier protein] ⇌ NAD + cis-dodec-5-enoyl-[acyl-carrier protein] in the cytosol. enoyl-[acyl-carrier-protein] reductase (NADH) (n-C12:1) (EC 1.3.1.9), encoded by CP102267_1_1227.
- H+ + Malonyl-acyl-carrierprotein- + cis-dodec-5-enoyl-[acyl-carrier protein] → CO2 + ACP + 3-oxo-cis-myristol-7-eoyl-[acyl-carrier protein] in the cytosol. 3-oxoacyl-[acyl-carrier-protein] synthase (n-C14:1) (EC 2.3.1.179, 2.3.1.41), encoded by CP102267_1_1972 or CP102267_1_1973 or CP102267_1_2778.
- H+ + NADPH + 3-oxo-cis-myristol-7-eoyl-[acyl-carrier protein] ⇌ NADP + (R)-3-hydroxy-cis-myristol-7-eoyl-[acyl-carrier protein] in the cytosol. 3-oxoacyl-[acyl-carrier-protein] reductase (n-C14:1) (EC 1.1.1.100), encoded by CP102267_1_2779.
- (R)-3-hydroxy-cis-myristol-7-eoyl-[acyl-carrier protein] → H2O + trans-3-cis-7-myristoleoyl-[acyl-carrier protein] in the cytosol. 3-hydroxyacyl-[acyl-carrier-protein] dehydratase (n-C14:1) (EC 4.2.1.59), no gene assigned.
- H+ + NADH + trans-3-cis-7-myristoleoyl-[acyl-carrier protein] ⇌ NAD + Tetradecenoyl-ACP in the cytosol. enoyl-[acyl-carrier-protein] reductase (NADH) (n-C14:1) (EC 1.3.1.9), encoded by CP102267_1_1227.
- H+ + Malonyl-acyl-carrierprotein- + Tetradecenoyl-ACP → CO2 + ACP + 3-oxo-cis-palm-9-eoyl-[acyl-carrier protein] in the cytosol. 3-oxoacyl-[acyl-carrier-protein] synthase (n-C16:1) (EC 2.3.1.179, 2.3.1.41), encoded by CP102267_1_1972 or CP102267_1_1973 or CP102267_1_2778.
- H+ + NADPH + 3-oxo-cis-palm-9-eoyl-[acyl-carrier protein] ⇌ NADP + (R)-3-hydroxy-cis-palm-9-eoyl-[acyl-carrier protein] in the cytosol. 3-oxoacyl-[acyl-carrier-protein] reductase (n-C16:1) (EC 1.1.1.100), encoded by CP102267_1_2779.
- (R)-3-hydroxy-cis-palm-9-eoyl-[acyl-carrier protein] → H2O + trans-3-cis-9-palmitoleoyl-[acyl-carrier protein] in the cytosol. 3-hydroxyacyl-[acyl-carrier-protein] dehydratase (n-C16:1) (EC 4.2.1.59), no gene assigned.
- H+ + NADH + trans-3-cis-9-palmitoleoyl-[acyl-carrier protein] ⇌ NAD + Hexadecenoyl-ACP in the cytosol. enoyl-[acyl-carrier-protein] reductase (NADH) (n-C16:1) (EC 1.3.1.9), encoded by CP102267_1_1227.
- H+ + Malonyl-acyl-carrierprotein- + Hexadecenoyl-ACP → CO2 + ACP + 3-oxo-cis-vacc-11-enoyl-[acyl-carrier protein] in the cytosol. 3-oxoacyl-[acyl-carrier-protein] synthase (n-C18:1) (EC 2.3.1.179, 2.3.1.41), encoded by CP102267_1_1972 or CP102267_1_1973 or CP102267_1_2778.
- H+ + NADPH + 3-oxo-cis-vacc-11-enoyl-[acyl-carrier protein] ⇌ NADP + (R)-3-hydroxy-cis-vacc-11-enoyl-[acyl-carrier protein] in the cytosol. 3-oxoacyl-[acyl-carrier-protein] reductase (n-C18:1) (EC 1.1.1.100), encoded by CP102267_1_2779.
- (R)-3-hydroxy-cis-vacc-11-enoyl-[acyl-carrier protein] → H2O + trans-3-cis-11-vacceoyl-[acyl-carrier protein] in the cytosol. 3-hydroxyacyl-[acyl-carrier-protein] dehydratase (n-C18:1) (EC 4.2.1.59), no gene assigned.
- H+ + NADH + trans-3-cis-11-vacceoyl-[acyl-carrier protein] ⇌ NAD + Octadecenoyl-ACP in the cytosol. enoyl-[acyl-carrier-protein] reductase (NADH) (n-C18:1) (EC 1.3.1.9), encoded by CP102267_1_1227.
- H+ + O2 + strcoa → H2O2 + (2E)-Octadecenoyl-CoA in the cytosol. acyl-CoA oxidase (octadecanoyl-CoA), peroxisomal (EC 1.3.3.6), encoded by CP102267_1_2823.
- O2 + Palmitoyl-CoA → H2O2 + (2E)-Hexadecenoyl-CoA in the cytosol. acyl-CoA oxidase (hexadecanoyl-CoA), peroxisomal (EC 1.3.3.6), encoded by CP102267_1_2823.
- O2 + Myristoyl-CoA → H2O2 + (2E)-Tetradecenoyl-CoA in the cytosol. acyl-CoA oxidase (EC 1.3.3.6), encoded by CP102267_1_2823.
- O2 + Lauroyl-CoA → H2O2 + (2E)-Dodecenoyl-CoA in the cytosol. acyl-CoA oxidase (dodecanoyl-CoA), peroxisomal (EC 1.3.3.6), encoded by CP102267_1_2823.
- O2 + Decanoyl-CoA → H2O2 + (2E)-Decenoyl-CoA in the cytosol. acyl-CoA oxidase (decanoyl-CoA), peroxisomal (EC 1.3.3.6), encoded by CP102267_1_2823.
- 12 H+ + 8 NADPH + 4 Malonyl-acyl-carrierprotein- + Iso-C6:0 ACP → 4 H2O + 4 CO2 + 8 NADP + 4 ACP + Iso-C14:0 ACP in the cytosol. b-ketoacyl synthetase (Iso-C14:0) (EC 2.3.1.179, 2.3.1.41), encoded by CP102267_1_1972 or CP102267_1_1973 or CP102267_1_2778.
- 12 H+ + 8 NADPH + 4 Malonyl-acyl-carrierprotein- + Iso-C7:0 ACP → 4 H2O + 4 CO2 + 8 NADP + 4 ACP + iso-C15:0 ACP in the cytosol. b-ketoacyl synthetase (Iso-C15:0) (EC 2.3.1.179, 2.3.1.41), encoded by CP102267_1_1972 or CP102267_1_1973 or CP102267_1_2778.
- 15 H+ + 10 NADPH + 5 Malonyl-acyl-carrierprotein- + Fatty Acid (n-C5:0 ACP) → 5 H2O + 5 CO2 + 10 NADP + 5 ACP + pentadecanoyl-ACP (n-C15:0ACP) in the cytosol. b-ketoacyl synthetase (C15:0) (EC 2.3.1.179, 2.3.1.41), encoded by CP102267_1_1972 or CP102267_1_1973 or CP102267_1_2778.
- 15 H+ + 10 NADPH + 5 Malonyl-acyl-carrierprotein- + Iso-C6:0 ACP → 5 H2O + 5 CO2 + 10 NADP + 5 ACP + Iso-C16:0 ACP in the cytosol. b-ketoacyl synthetase (Iso-C16:0) (EC 2.3.1.179, 2.3.1.41), encoded by CP102267_1_1972 or CP102267_1_1973 or CP102267_1_2778.
- 18 H+ + 12 NADPH + 6 Malonyl-acyl-carrierprotein- + Fatty Acid (n-C5:0 ACP) → 6 H2O + 6 CO2 + 12 NADP + 6 ACP + heptadecanoyl-ACP (n-C17:0ACP) in the cytosol. b-ketoacyl synthetase (C17:0) (EC 2.3.1.179, 2.3.1.41), encoded by CP102267_1_1972 or CP102267_1_1973 or CP102267_1_2778.

Subsystem: (5Z)-dodecenoate biosynthesis II